TCA cycle VI (Helicobacter) in an organism or community that the file does not name
Subsystem of B_thetaiotaomicron_VPI5482 (cumbof/muODE), a genome-scale metabolic model of an organism or community that the file does not name. It holds 28 reactions and 6 genes.

1. (S)-Malate:oxygen oxidoreductase, EC 1.1.5.4
   O2 + L-Malate => H2O2 + Oxaloacetate  (cytosol)

2. acetyl-CoA:oxaloacetate C-acetyltransferase (thioester-hydrolysing), EC 2.3.3.3, 2.3.3.16, 2.3.3.1
   H2O + Acetyl-CoA + Oxaloacetate => H+ + CoA + Citrate  (cytosol)

3. citrate hydroxymutase, EC 4.2.1.3
   Citrate <=> Isocitrate  (cytosol)
   Genes: NC_004663_1_2129

4. Isocitrate:NADP+ oxidoreductase (decarboxylating), EC 1.1.1.42
   NADP + Isocitrate => CO2 + NADPH + 2-Oxoglutarate  (cytosol)
   Genes: NC_004663_1_2128

5. 2-oxoglutarate synthase, EC 1.2.7.3
   CO2 + H+ + Succinyl-CoA + 2 Reducedferredoxin <=> 2-Oxoglutarate + CoA + 2 Oxidizedferredoxin  (cytosol)
   Genes: NC_004663_1_2899

6. Isocitrate:NADP+ oxidoreductase (decarboxylating), EC 1.1.1.42
   NADP + Isocitrate <=> H+ + NADPH + Oxalosuccinate  (cytosol)
   Genes: NC_004663_1_2128

7. oxalosuccinate carboxy-lyase (2-oxoglutarate-forming), EC 1.1.1.42
   H+ + Oxalosuccinate => CO2 + 2-Oxoglutarate  (cytosol)
   Genes: NC_004663_1_2128

8. Isocitrate:NADP+ oxidoreductase, EC 1.1.1.42
   NADP + D-threo-Isocitric acid <=> H+ + NADPH + Oxalosuccinate  (cytosol)
   Genes: NC_004663_1_2128

9. Isocitrate:NADP+ oxidoreductase, EC 1.1.1.42
   NADP + D-erythro-Isocitric acid <=> H+ + NADPH + Oxalosuccinate  (cytosol)
   Genes: NC_004663_1_2128

10. isocitrate hydro-lyase (cis-aconitate-forming), EC 4.2.1.3
   Isocitrate <=> H2O + cis-Aconitate  (cytosol)
   Genes: NC_004663_1_2129

11. citrate hydro-lyase (cis-aconitate-forming), EC 4.2.1.3
   Citrate <=> H2O + cis-Aconitate  (cytosol)
   Genes: NC_004663_1_2129

12. isocitrate hydro-lyase (cis-aconitate-forming), EC 4.2.1.3
   D-threo-Isocitric acid <=> H2O + cis-Aconitate  (cytosol)
   Genes: NC_004663_1_2129

13. isocitrate hydro-lyase (cis-aconitate-forming), EC 4.2.1.3
   D-erythro-Isocitric acid <=> H2O + cis-Aconitate  (cytosol)
   Genes: NC_004663_1_2129

14. citrate hydroxymutase, EC 4.2.1.3
   Citrate <=> D-threo-Isocitric acid  (cytosol)
   Genes: NC_004663_1_2129

15. Isocitrate:NADP+ oxidoreductase (decarboxylating), EC 1.1.1.42
   NADP + D-threo-Isocitric acid => CO2 + NADPH + 2-Oxoglutarate  (cytosol)
   Genes: NC_004663_1_2128

16. citrate hydroxymutase, EC 4.2.1.3
   Citrate <=> D-erythro-Isocitric acid  (cytosol)
   Genes: NC_004663_1_2129

17. Isocitrate:NADP+ oxidoreductase (decarboxylating), EC 1.1.1.42
   NADP + D-erythro-Isocitric acid => CO2 + NADPH + 2-Oxoglutarate  (cytosol)
   Genes: NC_004663_1_2128

18. (S)-malate hydro-lyase (fumarate-forming), EC 4.2.1.2
   L-Malate <=> H2O + Fumarate  (cytosol)
   Genes: NC_004663_1_2315 or NC_004663_1_2812

19. fumarate reductase, EC 1.3.5.1
   Fumarate + Menaquinol 8 => Succinate + Menaquinone 8  (cytosol)
   Genes: NC_004663_1_3262

20. fumarate reductase complex (i.e. FRD, involved in anaerobic respiration, repressed in aerobic respiration), EC 1.3.5.1
   Succinate + Ubiquinone-8 => Fumarate + Ubiquinol-8  (cytosol)
   Genes: NC_004663_1_3262

21. fumarate reductase, EC 1.3.5.1
   Fumarate + 2-Demethylmenaquinol 8 => Succinate + 2-Demethylmenaquinone 8  (cytosol)
   Genes: NC_004663_1_3262

22. Succinic dehydrogenase, EC 1.3.5.1
   Succinate + Ubiquinone-6 => Fumarate + Ubiquinol-6  (cytosol)
   Genes: NC_004663_1_3262

23. fumarate reductase, EC 1.3.5.1
   Fumarate + Menaquinol6 => Succinate + Menaquinone6  (cytosol)
   Genes: NC_004663_1_3262

24. succinate dehydrogenase (menaquinol 7:0 proton), EC 1.3.5.1
   Fumarate [cytosol] + mql7 [extracellular space] <=> Succinate [cytosol] + Menaquinone 7 [extracellular space]
   Genes: NC_004663_1_3262

25. MDH4, EC 1.1.5.4
   L-Malate + Menaquinone6 => Oxaloacetate + Menaquinol6  (cytosol)

26. succinate dehydrogenase (methylmenaquinol 7: 0proton), EC 1.3.5.1
   Fumarate [cytosol] + methymenaquinol 7 [extracellular space] => Succinate [cytosol] + methylmenaquinone 7 [extracellular space]
   Genes: NC_004663_1_3262

27. Malate dehydrogenase (menaquinone 8 as acceptor), EC 1.1.5.4
   L-Malate + Menaquinone 8 => Oxaloacetate + Menaquinol 8  (cytosol)

28. FAD-dependent malate dehydrogenase, EC 1.1.5.4
   L-Malate + Ubiquinone-8 => Oxaloacetate + Ubiquinol-8  (cytosol)

Genes: NC_004663_1_2128, NC_004663_1_2315, NC_004663_1_2812, NC_004663_1_2129, NC_004663_1_3262, NC_004663_1_2899